KBase model GCF_000091305.1: Streptomycin biosynthesis
Organism: Streptomyces scabiei 87.22
7 reactions and 12 genes.
The model file names no subsystems; reactions are grouped by the subsystem or pathway that their identifiers have in BiGG, VMH, KEGG or MetaCyc, so a group may be only a fragment of its pathway.

reaction | equation | compartment | EC | gene rule | PMID
dTTP:alpha-D-glucose-1-phosphate thymidylyltransferase | Glucose-1-phosphate + TTP <-> PPi + dTDPglucose | cytosol | 2.7.7.24 | SCAB_RS40185 | -
dTDPglucose 4,6-hydro-lyase | dTDPglucose -> H2O + dTDP-4-oxo-6-deoxy-D-glucose | cytosol | 4.2.1.46 | SCAB_RS40190 | -
dTDP-4-dehydro-6-deoxy-D-glucose 3,5-epimerase | dTDP-4-oxo-6-deoxy-D-glucose <-> dTDP-4-oxo-L-rhamnose | cytosol | 5.1.3.13 | SCAB_RS11120 | -
dTDP-6-deoxy-L-mannose:NADP+ 4-oxidoreductase | NADP + dTDP-rhamnose <-> NADPH + H+ + dTDP-4-oxo-L-rhamnose | cytosol | 1.1.1.133 | SCAB_RS29655 and SCAB_RS10360 | -
1D-myo-Inositol 3-phosphate phosphohydrolase | H2O + Inositol 3-phosphate -> Phosphate + L-Inositol | cytosol | 3.1.3.25 | SCAB_RS11390 and SCAB_RS00515 | -
myo-Inositol:NAD+ 2-oxidoreductase | NAD + L-Inositol <-> NADH + H+ + 2-Inosose | cytosol | 1.1.1.18 | SCAB_RS09020 and SCAB_RS27305 and SCAB_RS04535 and SCAB_RS11055 | -
ATP:D-glucose 6-phosphotransferase | ATP + D-Glucose <-> ADP + H+ + D-glucose-6-phosphate | cytosol | 2.7.1.1, 2.7.1.2 | SCAB_RS32270 | -